Fatty acid biosynthesis in Saccharomyces cerevisiae S288C
Subsystem of The Consensus Genome-Scale Metabolic Model of Yeast (hongzhonglu/digital_cell_course), a genome-scale metabolic model of Saccharomyces cerevisiae S288C. It holds 28 reactions and 10 genes.

1. acetyl-CoA ACP transacylase
   acetyl-CoA + ACP1 <-> acetyl-ACP + coenzyme A  (mitochondrion)
   Genes: ACP1
   Evidence: PMID 15387819

2. acetyl-CoA carboxylase, reaction, EC 6.3.4.14
   acetyl-CoA + ATP + bicarbonate -> ADP + H+ + malonyl-CoA + phosphate  (cytoplasm)
   Genes: BPL1 and ACC1

3. fatty-acyl-CoA synthase (n-C16:0CoA), EC 2.3.1.86
   acetyl-CoA + 21 H+ + 7 malonyl-CoA + 14 NADPH -> 7 carbon dioxide + 7 coenzyme A + 7 H2O + 14 NADP(+) + palmitoyl-CoA  (cytoplasm)
   Genes: FAS1 and FAS2
   Evidence: PMID 22345606

4. fatty-acyl-CoA synthase (n-C18:0CoA), EC 2.3.1.86
   acetyl-CoA + 24 H+ + 8 malonyl-CoA + 16 NADPH -> 8 carbon dioxide + 8 coenzyme A + 8 H2O + 16 NADP(+) + stearoyl-CoA  (cytoplasm)
   Genes: FAS1 and FAS2
   Evidence: PMID 22345606

5. fatty-acid--CoA ligase (dodecanoate), ER membrane, EC 6.2.1.3
   coenzyme A + ATP + laurate <-> lauroyl-CoA + AMP + diphosphate  (endoplasmic reticulum membrane)
   Genes: FAA1
   Evidence: PMID 22345606

6. fatty-acid--CoA ligase (tetradecanoate), ER membrane, EC 6.2.1.3
   coenzyme A + ATP + myristate <-> myristoyl-CoA + AMP + diphosphate  (endoplasmic reticulum membrane)
   Genes: FAA4 or FAA1
   Evidence: PMID 22345606

7. fatty-acid--CoA ligase (hexadecanoate), ER membrane, EC 6.2.1.3
   coenzyme A + ATP + palmitate <-> palmitoyl-CoA + AMP + diphosphate  (endoplasmic reticulum membrane)
   Genes: FAA4 or FAA1
   Evidence: PMID 22345606

8. fatty-acid--CoA ligase (hexadecenoate), ER membrane, EC 6.2.1.3
   coenzyme A + ATP + palmitoleate <-> palmitoleoyl-CoA(4-) + AMP + diphosphate  (endoplasmic reticulum membrane)
   Genes: FAA4 or FAA1
   Evidence: PMID 22345606

9. fatty-acid--CoA ligase (octadecanoate), ER membrane, EC 6.2.1.3
   coenzyme A + ATP + stearate <-> stearoyl-CoA + AMP + diphosphate  (endoplasmic reticulum membrane)
   Genes: FAA4 or FAA1
   Evidence: PMID 22345606

10. fatty-acid--CoA ligase (octadecenoate), ER membrane, EC 6.2.1.3
   coenzyme A + ATP + oleate <-> oleoyl-CoA + AMP + diphosphate  (endoplasmic reticulum membrane)
   Genes: FAA4 or FAA1
   Evidence: PMID 22345606

11. fatty-acid--CoA ligase (dodecanoate), lipid particle, EC 6.2.1.3
   coenzyme A + ATP + laurate <-> diphosphate + AMP + lauroyl-CoA  (lipid particle)
   Genes: FAA1
   Evidence: PMID 22345606

12. fatty-acid--CoA ligase (tetradecanoate), lipid particle, EC 6.2.1.3
   coenzyme A + ATP + myristate <-> diphosphate + AMP + myristoyl-CoA  (lipid particle)
   Genes: FAA4 or FAA1
   Evidence: PMID 22345606

13. fatty-acid--CoA ligase (hexadecanoate), lipid particle, EC 6.2.1.3
   coenzyme A + ATP + palmitate <-> diphosphate + AMP + palmitoyl-CoA  (lipid particle)
   Genes: FAA4 or FAA1
   Evidence: PMID 22345606

14. fatty-acid--CoA ligase (hexadecenoate), lipid particle, EC 6.2.1.3
   coenzyme A + ATP + palmitoleate <-> diphosphate + AMP + palmitoleoyl-CoA(4-)  (lipid particle)
   Genes: FAA4 or FAA1
   Evidence: PMID 22345606

15. fatty-acid--CoA ligase (octadecanoate), lipid particle, EC 6.2.1.3
   coenzyme A + ATP + stearate <-> diphosphate + AMP + stearoyl-CoA  (lipid particle)
   Genes: FAA4 or FAA1
   Evidence: PMID 22345606

16. fatty-acid--CoA ligase (octadecenoate), lipid particle, EC 6.2.1.3
   coenzyme A + ATP + oleate <-> diphosphate + AMP + oleoyl-CoA  (lipid particle)
   Genes: FAA4 or FAA1
   Evidence: PMID 22345606

17. fatty-acid--CoA ligase (octadecanoate), peroxisome, EC 6.2.1.3
   ATP + coenzyme A + stearate <-> AMP + diphosphate + stearoyl-CoA  (peroxisome)
   Genes: FAA2
   Evidence: PMID 22345606

18. fatty-acid--CoA ligase (arachidate), cell envelope, EC 6.2.1.3
   ATP + coenzyme A + arachidate <-> AMP + diphosphate + icosanoyl-CoA  (cell envelope)
   Genes: FAA3
   Evidence: PMID 22345606

19. fatty-acid--CoA ligase (behenate), cell envelope, EC 6.2.1.3
   ATP + coenzyme A + behenate <-> AMP + diphosphate + docosanoyl-CoA  (cell envelope)
   Genes: FAA3
   Evidence: PMID 22345606

20. fatty-acid--CoA ligase (lignoceric acid), cell envelope, EC 6.2.1.3
   ATP + coenzyme A + lignoceric acid <-> AMP + diphosphate + tetracosanoyl-CoA  (cell envelope)
   Genes: FAA3
   Evidence: PMID 22345606

21. fatty-acid--CoA ligase (cerotic acid), cell envelope, EC 6.2.1.3
   ATP + coenzyme A + cerotic acid <-> AMP + diphosphate + hexacosanoyl-CoA  (cell envelope)
   Genes: FAA3
   Evidence: PMID 22345606

22. fatty-acid--CoA ligase (behenate), ER membrane
   coenzyme A + ATP + behenate <-> docosanoyl-CoA + AMP + diphosphate  (endoplasmic reticulum membrane)
   Genes: FAT1
   Evidence: PMID 22345606

23. fatty-acid--CoA ligase (lignoceric acid), ER membrane
   coenzyme A + ATP + lignoceric acid <-> tetracosanoyl-CoA + AMP + diphosphate  (endoplasmic reticulum membrane)
   Genes: FAT1
   Evidence: PMID 22345606

24. fatty-acid--CoA ligase (cerotic acid), ER membrane
   coenzyme A + ATP + cerotic acid <-> hexacosanoyl-CoA + AMP + diphosphate  (endoplasmic reticulum membrane)
   Genes: FAT1
   Evidence: PMID 22345606

25. fatty-acid--CoA ligase (behenate), lipid particle
   coenzyme A + ATP + behenate <-> diphosphate + AMP + docosanoyl-CoA  (lipid particle)
   Genes: FAT1
   Evidence: PMID 22345606

26. fatty-acid--CoA ligase (lignoceric acid), lipid particle
   coenzyme A + ATP + lignoceric acid <-> diphosphate + AMP + tetracosanoyl-CoA  (lipid particle)
   Genes: FAT1
   Evidence: PMID 22345606

27. fatty-acid--CoA ligase (cerotic acid), lipid particle
   coenzyme A + ATP + cerotic acid <-> diphosphate + AMP + hexacosanoyl-CoA  (lipid particle)
   Genes: FAT1
   Evidence: PMID 22345606

28. long-chain-fatty-acid---CoA ligase, EC 6.2.1.3
   ATP + coenzyme A + (9Z,12Z)-octadecadienoate -> AMP + diphosphate + trans-2,cis-9-octadecadienoyl-CoA  (cytoplasm)
   Genes: FAA1 or FAA2 or FAA4 or FAA3
   Note: metabolites observed in metabolomics data (PR #156)

Genes: ACP1, BPL1, ACC1, FAS1, FAS2, FAA1, FAA4, FAA2, FAA3, FAT1